One subsystem of KBase model GCF_000012965.1, a genome-scale metabolic model of Sulfurimonas denitrificans DSM 1251: 5 reactions and 3 genes.
The model file names no subsystems; reactions are grouped by the subsystem or pathway that their identifiers have in BiGG, VMH, KEGG or MetaCyc, so a group may be only a fragment of its pathway.

1. ATP:propanoate adenylyltransferase, EC 6.2.1.1, 6.2.1.17
   PPi + Propionyladenylate => ATP + Propionate  (cytosol)
   Genes: SUDEN_RS07585
   KEGG R01354

2. Propanoate:CoA ligase (ADP-forming), EC 6.2.1.13
   ATP + CoA + Propionate <=> ADP + Phosphate + Propionyl-CoA  (cytosol)
   Genes: SUDEN_RS07585
   KEGG R00920

3. propanoyl-CoA:phosphate propanoyltransferase, EC 2.3.1.-, 2.3.1.222, 2.3.1.8
   Phosphate + Propionyl-CoA <=> CoA + Propionyl phosphate  (cytosol)
   Genes: SUDEN_RS00275
   KEGG R00921

4. ATP:propanoate phosphotransferase, EC 2.7.2.1, 2.7.2.15
   ATP + Propionate <=> ADP + Propionyl phosphate  (cytosol)
   Genes: SUDEN_RS00280
   KEGG R01353

5. Propionyladenylate:CoA propionyltransferase, EC 6.2.1.1, 6.2.1.17
   CoA + Propionyladenylate => AMP + H+ + Propionyl-CoA  (cytosol)
   Genes: SUDEN_RS07585
   KEGG R00926

Genes: SUDEN_RS00275, SUDEN_RS07585, SUDEN_RS00280

Subsystem: Propanoate metabolism